Cysteine Metabolism in Saccharomyces cerevisiae S288C
Subsystem of cerevisiaeMod1accoa (notblank/Sacaromises-B-and-C), a genome-scale metabolic model of Saccharomyces cerevisiae S288C. It holds 7 reactions and 9 genes.
The model file names no subsystems; reactions are grouped by the subsystem or pathway that their identifiers have in BiGG, VMH, KEGG or MetaCyc, so a group may be only a fragment of its pathway.

1. Serine O-acetyltransferase, EC 2.3.1.30
   Acetyl-CoA + L-Serine -> O-Acetyl-L-serine + CoA  (cytosol)

2. Cysteine synthase, EC 2.5.1.47, 2.5.1.65
   O-Acetyl-L-serine + Hydrogen sulfide -> Acetate + L-Cysteine + H+  (cytosol)
   Genes: MCY1

3. Sulfate adenylyltransferase  ADP, EC 2.7.7.5
   ADP + H+ + Sulfate <-> Adenosine 5'-phosphosulfate + Phosphate  (cytosol)
   Genes: APA1

4. Adenylyl-sulfate kinase, EC 2.7.1.25
   Adenosine 5'-phosphosulfate + ATP -> ADP + H+ + 3'-Phosphoadenylyl sulfate  (cytosol)
   Genes: MET14

5. Phosphoadenylyl-sulfate reductase (thioredoxin), EC 1.8.4.8
   3'-Phosphoadenylyl sulfate + Reduced thioredoxin -> 2 H+ + Adenosine 3',5'-bisphosphate + Sulfite + Oxidized thioredoxin  (cytosol)
   Genes: (MET16 and TRX1) or (MET16 and TRX2)

6. 3',5'-bisphosphate nucleotidase, EC 3.1.3.7, 3.1.3.97
   H2O + Adenosine 3',5'-bisphosphate -> AMP + Phosphate  (cytosol)
   Genes: MET22

7. Sulfite reductase (NADPH2), EC 1.8.1.2
   5 H+ + 3 NADPH + Sulfite <-> 3 H2O + Hydrogen sulfide + 3 NADP+  (cytosol)
   Genes: MET10 or MET5